Organism: Rattus norvegicus
Category: Metabolic

Description
A triglyceride (TG, triacylglycerol, TAG, or triacylglyceride) is an ester derived from glycerol and three fatty acids. Triglycerides are the main constituents of body fat in humans and other animals, as well as vegetable fat. They are also present in the blood to enable the bidirectional transference of adipose fat and blood glucose from the liver, and are a major component of human skin oils (Wikipedia). De novo biosynthesis of triglycerides is also known as the phosphatidic acid pathway, and it is mainly associated with the liver and adipose tissue. All membrane-localized enzymes are coloured dark green in the image. First, dihydroxyacetone phosphate (or glycerone phosphate) from glycolysis is used by the cytosolic enzyme glycerol-3-phosphate dehydrogenase [NAD(+)] to synthesize sn-glycerol 3-phosphate. Second, the mitochondrial outer membrane enzyme glycerol-3-phosphate acyltransferase esterifies an acyl-group to the sn-1 position of sn-glycerol 3-phosphate to form 1-acyl-sn-glycerol 3-phosphate (lysophosphatidic acid or LPA). The next three steps are localized to the endoplasmic reticulum membrane. The enzyme 1-acyl-sn-glycerol-3-phosphate acyltransferase converts LPA into phosphatidic acid (1,2-diacyl-sn-glycerol 3-phosphate) by esterifying an acyl-group to the sn-2 position of the glycerol backbone. Next, magnesium-dependent phosphatidate phosphatase catalyzes the conversion of phosphatidic acid into diacylglycerol. Last, the enzyme diacylglycerol O-acyltransferase synthesizes triacylglycerol from diacylglycerol and a fatty acyl-CoA.

Proteins
Glycerol-3-phosphate dehydrogenase [NAD(+)] (Gpd1l, D3ZAP9); Glycerol-3-phosphate acyltransferase 2, mitochondrial (Gpat2, D3ZI76); 1-acylglycerol-3-phosphate O-acyltransferase 1; Lipin 2; Diacylglycerol O-acyltransferase 1 (Dgat1, Q9ERM3)

Metabolites
Anteisoheneicosanoyl-CoA; Coenzyme A; DG(10:0/a-21:0/0:0); Decanoyl-CoA; Dihydroxyacetone phosphate; Glycerol 3-phosphate; Hydrogen Ion; Isotetracosanoyl-CoA; LPA(10:0/0:0); NAD; NADH; PA(10:0/a-21:0); Phosphate; TG(10:0/a-21:0/i-24:0); Water

Reactions
1. NADH + Dihydroxyacetone phosphate + Hydrogen Ion => NAD + Glycerol 3-phosphate; enzyme: Glycerol-3-phosphate dehydrogenase [NAD(+)], cytoplasmic (Gpd1l)
2. Decanoyl-CoA + Glycerol 3-phosphate => Coenzyme A + LPA(10:0/0:0); enzyme: Glycerol-3-phosphate acyltransferase 2, mitochondrial (Gpat2)
3. Transport: LPA(10:0/0:0) [Mitochondrial Outer Membrane] => LPA(10:0/0:0) [Endoplasmic Reticulum Membrane]
4. Anteisoheneicosanoyl-CoA + LPA(10:0/0:0) => Coenzyme A + PA(10:0/a-21:0); enzyme: 1-acylglycerol-3-phosphate O-acyltransferase 1
5. Water + PA(10:0/a-21:0) => DG(10:0/a-21:0/0:0) + Phosphate; enzyme: Lipin 2
6. Isotetracosanoyl-CoA + DG(10:0/a-21:0/0:0) => Coenzyme A + TG(10:0/a-21:0/i-24:0); enzyme: Diacylglycerol O-acyltransferase (Dgat1)

Linked pathways
Glycolysis via Dihydroxyacetone phosphate

Pathway: De Novo Triacylglycerol Biosynthesis TG(10:0/a-21:0/i-24:0) (SMP0105126, PW106167)